One subsystem of model_Cparapsilosis_Clean (Jeong-Ih-Shin/polymicrobial-otitis-gem), a genome-scale metabolic model of an organism or community that the file does not name: 536 reactions and 294 genes (part 5 of 5).

413. 1.0 Cardiolipin (cyto) <=> 1.0 Cardiolipin (extr)
   C05980_Cardiolipin [cytoplasmic] ⇌ C05980_Cardiolipin [extracellular]
   Genes: CPAR2_209630 or CPAR2_105400 or CPAR2_808970

414. 1.0 Cardiolipin (cyto) <=> 1.0 Cardiolipin (extr)
   C05980_Cardiolipin [cytoplasmic] ⇌ C05980_Cardiolipin [extracellular]
   Genes: CPAR2_209630 or CPAR2_105400 or CPAR2_808970

415. 1.0 Cardiolipin (cyto) <=> 1.0 Cardiolipin (extr)
   C05980_Cardiolipin [cytoplasmic] ⇌ C05980_Cardiolipin [extracellular]
   Genes: CPAR2_209630 or CPAR2_105400 or CPAR2_808970

416. 1.0 Stigmasterol (cyto) <=> 1.0 Stigmasterol (extr)
   C05442_Stigmasterol [cytoplasmic] ⇌ C05442_Stigmasterol [extracellular]
   Genes: CPAR2_209630 or CPAR2_105400 or CPAR2_808970

417. 1.0 all-trans-Octaprenyl diphosphate (cyto) <=> 1.0 all-trans-Octaprenyl diphosphate (extr)
   C04146_all-trans-Octaprenyl diphosphate [cytoplasmic] ⇌ C04146_all-trans-Octaprenyl diphosphate [extracellular]
   Genes: CPAR2_209630 or CPAR2_105400 or CPAR2_808970

418. Isoleucine (extr) => Isoleucine (cyto)
   C00407_L-Isoleucine [extracellular] → C00407_L-Isoleucine [cytoplasmic]

419. 1.0 (2E,6E)-Farnesol (cyto) <=> 1.0 (2E,6E)-Farnesol (extr)
   C01126_(2E,6E)-Farnesol [cytoplasmic] ⇌ C01126_(2E,6E)-Farnesol [extracellular]
   Genes: CPAR2_209630 or CPAR2_105400 or CPAR2_808970

420. 1.0 Deoxycytidine (extr) => 1.0 Deoxycytidine (cyto)
   C00881_Deoxycytidine [extracellular] → C00881_Deoxycytidine [cytoplasmic]
   Genes: CPAR2_107960

421. 1.0 1-Phosphatidyl-D-myo-inositol 4,5-bisphosphate (cyto) <=> 1.0 1-Phosphatidyl-D-myo-inositol 4,5-bisphosphate (extr)
   C04637_1-Phosphatidyl-D-myo-inositol 4,5-bisphosphate [cytoplasmic] ⇌ C04637_1-Phosphatidyl-D-myo-inositol 4,5-bisphosphate [extracellular]
   Genes: CPAR2_104620 or CPAR2_209630 or CPAR2_105400 or CPAR2_808970 or CPAR2_601150 or CPAR2_202050

422. 1.0 1-Phosphatidyl-D-myo-inositol (cyto) <=> 1.0 1-Phosphatidyl-D-myo-inositol (extr)
   C01194_1-Phosphatidyl-D-myo-inositol [cytoplasmic] ⇌ C01194_1-Phosphatidyl-D-myo-inositol [extracellular]
   Genes: CPAR2_104620 or CPAR2_209630 or CPAR2_105400 or CPAR2_808970 or CPAR2_601150 or CPAR2_202050

423. 1.0 L-Threonine (cyto) + 1.0 H+ (Cyto) <=> 1.0 H+ (Mito) + 1.0 L-Threonine (Mito)
   C00188_L-Threonine [cytoplasmic] ⇌ C00188_L-Threonine [mitochondria]

424. 1.0 (S)-2,3-Epoxysqualene (cyto) <=> 1.0 (S)-2,3-Epoxysqualene (extr)
   C01054_(S)-2,3-Epoxysqualene [cytoplasmic] ⇌ C01054_(S)-2,3-Epoxysqualene [extracellular]
   Genes: CPAR2_209630 or CPAR2_105400 or CPAR2_808970

425. 1.0 GM3 (cyto) <=> 1.0 GM3 (extr)
   C04730_GM3 [cytoplasmic] ⇌ C04730_GM3 [extracellular]
   Genes: CPAR2_209630 or CPAR2_105400 or CPAR2_808970

426. 1.0 Adenosine tetraphosphate (extr) <=> 1.0 Adenosine tetraphosphate (cyto)
   C03483_Adenosine tetraphosphate [extracellular] ⇌ C03483_Adenosine tetraphosphate [cytoplasmic]
   Genes: CPAR2_206400 or CPAR2_212290 or CPAR2_212290 or CPAR2_403760 or CPAR2_107390 or CPAR2_107390 or CPAR2_304300 or CPAR2_208280 or CPAR2_800490 or CPAR2_602530 or CPAR2_210000 or CPAR2_210000 or CPAR2_205060 or CPAR2_205060 or CPAR2_404940 or CPAR2_207840 or CPAR2_106230 or CPAR2_402480 or CPAR2_302670 or CPAR2_808650 or CPAR2_105250 or CPAR2_202820 or CPAR2_213910 or CPAR2_404810 or CPAR2_404650 or CPAR2_807550 or CPAR2_104230 or CPAR2_104230 or CPAR2_103230 or CPAR2_603680 or CPAR2_213310 or CPAR2_702740 or CPAR2_801000 or CPAR2_206710 or CPAR2_107420 or CPAR2_803730 or CPAR2_403790 or CPAR2_802670

427. 1.0 Plasmenylcholine (cyto) <=> 1.0 Plasmenylcholine (extr)
   C00958_Plasmenylcholine [cytoplasmic] ⇌ C00958_Plasmenylcholine [extracellular]
   Genes: CPAR2_104620 or CPAR2_209630 or CPAR2_105400 or CPAR2_808970 or CPAR2_601150 or CPAR2_202050

428. Agmatine (extr) => Agmatine (cyto)
   C00179_Agmatine [extracellular] → C00179_Agmatine [cytoplasmic]

429. Linoleoyl-CoA (Cyto) <=> Linoleoyl-CoA (Pero)
   C02050_Linoleoyl-CoA [peroxisome] ⇌ C02050_Linoleoyl-CoA [cytoplasmic]

430. 1.0 P1,P6-Bis(5'-adenosyl)hexaphosphate (extr) => 1.0 P1,P6-Bis(5'-adenosyl)hexaphosphate (cyto)
   C20190_P1,P6-Bis(5'-adenosyl)hexaphosphate [extracellular] → C20190_P1,P6-Bis(5'-adenosyl)hexaphosphate [cytoplasmic]
   Genes: CPAR2_107960

431. 1.0 (4S)-7-Hydroxy-4-isopropenyl-7-methyl-2-oxo-oxepanone (cyto) <=> 1.0 (4S)-7-Hydroxy-4-isopropenyl-7-methyl-2-oxo-oxepanone (extr)
   C19084_(4S)-7-Hydroxy-4-isopropenyl-7-methyl-2-oxo-oxepanone [cytoplasmic] ⇌ C19084_(4S)-7-Hydroxy-4-isopropenyl-7-methyl-2-oxo-oxepanone [extracellular]
   Genes: CPAR2_209630 or CPAR2_105400 or CPAR2_808970

432. 1.0 1-Alkyl-sn-glycero-3-phosphate (cyto) <=> 1.0 1-Alkyl-sn-glycero-3-phosphate (extr)
   C03968_1-Alkyl-sn-glycero-3-phosphate [cytoplasmic] ⇌ C03968_1-Alkyl-sn-glycero-3-phosphate [extracellular]
   Genes: CPAR2_104620 or CPAR2_209630 or CPAR2_105400 or CPAR2_808970 or CPAR2_601150 or CPAR2_202050

433. D-Glucono-1,5-lactone (extr) <=> D-Glucono-1,5-lactone (cyto)
   C00198_D-Glucono-1,5-lactone [extracellular] ⇌ C00198_D-Glucono-1,5-lactone [cytoplasmic]

434. S-Adenosyl-L-Homocysteine (Mito) <=> S-Adenosyl-L-Homocysteine (Cyto)
   C00021_S-Adenosyl-L-homocysteine [mitochondria] ⇌ C00021_S-Adenosyl-L-homocysteine [cytoplasmic]

435. Choline (extr) => Choline (cyto)
   C00114_Choline [extracellular] → C00114_Choline [cytoplasmic]
   Genes: CPAR2_213230

436. 1.0 P1,P3-Bis(5'-adenosyl) triphosphate (extr) => 1.0 P1,P3-Bis(5'-adenosyl) triphosphate (cyto)
   C06197_P1,P3-Bis(5'-adenosyl) triphosphate [extracellular] → C06197_P1,P3-Bis(5'-adenosyl) triphosphate [cytoplasmic]
   Genes: CPAR2_107960

437. 1.0 all-trans-Polyprenyl diphosphate (cyto) <=> 1.0 all-trans-Polyprenyl diphosphate (extr)
   C05847_all-trans-Polyprenyl diphosphate [cytoplasmic] ⇌ C05847_all-trans-Polyprenyl diphosphate [extracellular]
   Genes: CPAR2_209630 or CPAR2_105400 or CPAR2_808970

438. 1.0 Abietal (cyto) <=> 1.0 Abietal (extr)
   C11887_Abietal [cytoplasmic] ⇌ C11887_Abietal [extracellular]
   Genes: CPAR2_209630 or CPAR2_105400 or CPAR2_808970

439. 1.0 3-Octaprenyl-4-hydroxybenzoate (cyto) <=> 1.0 3-Octaprenyl-4-hydroxybenzoate (extr)
   C05809_3-Octaprenyl-4-hydroxybenzoate [cytoplasmic] ⇌ C05809_3-Octaprenyl-4-hydroxybenzoate [extracellular]
   Genes: CPAR2_209630 or CPAR2_105400 or CPAR2_808970

440. Hydrogen peroxide (mito) <=> Hydrogen peroxide (cyto)
   C00027_Hydrogen peroxide [mitochondria] ⇌ C00027_Hydrogen peroxide [cytoplasmic]

441. Hydrogen peroxide (cyto) <=> Hydrogen peroxide (pero)
   C00027_Hydrogen peroxide [cytoplasmic] ⇌ C00027_Hydrogen peroxide [peroxisome]

442. Proline (extr) => Proline (cyto)
   C00148_L-Proline [extracellular] → C00148_L-Proline [cytoplasmic]

443. Ethanol (extr) <=> Ethanol (cyto)
   C00469_Ethanol [extracellular] ⇌ C00469_Ethanol [cytoplasmic]
   Genes: CPAR2_700570 or CPAR2_805630

444. Phenylalanine (extr) => Phenylalanine (cyto)
   C00079_L-Phenylalanine [extracellular] → C00079_L-Phenylalanine [cytoplasmic]

445. 1.0 Presqualene diphosphate (cyto) <=> 1.0 Presqualene diphosphate (extr)
   C03428_Presqualene diphosphate [cytoplasmic] ⇌ C03428_Presqualene diphosphate [extracellular]
   Genes: CPAR2_209630 or CPAR2_105400 or CPAR2_808970

446. 1.0 Dihydroceramide (cyto) <=> 1.0 Dihydroceramide (extr)
   C12126_Dihydroceramide [cytoplasmic] ⇌ C12126_Dihydroceramide [extracellular]
   Genes: CPAR2_209630 or CPAR2_105400 or CPAR2_808970

447. 1.0 2-Acyl-sn-glycero-3-phosphocholine (cyto) <=> 1.0 2-Acyl-sn-glycero-3-phosphocholine (extr)
   C04233_2-Acyl-sn-glycero-3-phosphocholine [cytoplasmic] ⇌ C04233_2-Acyl-sn-glycero-3-phosphocholine [extracellular]
   Genes: CPAR2_104620 or CPAR2_209630 or CPAR2_105400 or CPAR2_808970 or CPAR2_601150 or CPAR2_202050

448. 1.0 Xanthosine (extr) => 1.0 Xanthosine (cyto)
   C01762_Xanthosine [extracellular] → C01762_Xanthosine [cytoplasmic]
   Genes: CPAR2_107960

449. 1.0 Nicotinamide D-ribonucleotide (extr) <=> 1.0 Nicotinamide D-ribonucleotide (cyto)
   C00455_Nicotinamide D-ribonucleotide [extracellular] ⇌ C00455_Nicotinamide D-ribonucleotide [cytoplasmic]
   Genes: CPAR2_206400 or CPAR2_212290 or CPAR2_212290 or CPAR2_403760 or CPAR2_107390 or CPAR2_107390 or CPAR2_304300 or CPAR2_208280 or CPAR2_800490 or CPAR2_602530 or CPAR2_210000 or CPAR2_210000 or CPAR2_205060 or CPAR2_205060 or CPAR2_404940 or CPAR2_207840 or CPAR2_106230 or CPAR2_402480 or CPAR2_302670 or CPAR2_808650 or CPAR2_105250 or CPAR2_202820 or CPAR2_213910 or CPAR2_404810 or CPAR2_404650 or CPAR2_807550 or CPAR2_104230 or CPAR2_104230 or CPAR2_103230 or CPAR2_603680 or CPAR2_213310 or CPAR2_702740 or CPAR2_801000 or CPAR2_206710 or CPAR2_107420 or CPAR2_803730 or CPAR2_403790 or CPAR2_802670

450. Glycolaldehyde (Cyto) =>Glycolaldehyde (Extr)
   C00266_Glycolaldehyde [cytoplasmic] → C00266_Glycolaldehyde [extracellular]

451. Pyridoxal Phosphate Residue (Cyto) <=> Pyridoxal Phosphate Residue (Extr)
   M8423_Pyridoxal Phosphate Residue [extracellular] ⇌ M8423_Pyridoxal Phosphate Residue [cytoplasmic]

452. 1.0 Lactosylceramide (cyto) <=> 1.0 Lactosylceramide (extr)
   C01290_Lactosylceramide [cytoplasmic] ⇌ C01290_Lactosylceramide [extracellular]
   Genes: CPAR2_209630 or CPAR2_105400 or CPAR2_808970

453. 1.0 Galactosylceramide (cyto) <=> 1.0 Galactosylceramide (extr)
   C02686_Galactosylceramide [cytoplasmic] ⇌ C02686_Galactosylceramide [extracellular]
   Genes: CPAR2_209630 or CPAR2_105400 or CPAR2_808970

454. 1.0 Phosphatidate (cyto) <=> 1.0 Phosphatidate (extr)
   C00416_Phosphatidate [cytoplasmic] ⇌ C00416_Phosphatidate [extracellular]
   Genes: CPAR2_104620 or CPAR2_209630 or CPAR2_105400 or CPAR2_808970 or CPAR2_601150 or CPAR2_300920 or CPAR2_202050 or CPAR2_207800

455. 1.0 1-Acyl-sn-glycero-3-phosphocholine (cyto) <=> 1.0 1-Acyl-sn-glycero-3-phosphocholine (extr)
   C04230_1-Acyl-sn-glycero-3-phosphocholine [cytoplasmic] ⇌ C04230_1-Acyl-sn-glycero-3-phosphocholine [extracellular]
   Genes: CPAR2_104620 or CPAR2_209630 or CPAR2_105400 or CPAR2_808970 or CPAR2_601150 or CPAR2_202050

456. 2-Oxobutanoate (Mito) <=> 2-Oxobutanoate (Cyto)
   C00109_2-Oxobutanoate [mitochondria] ⇌ C00109_2-Oxobutanoate [cytoplasmic]

457. O2 (Cyto) <=> O2 (Mito)
   C00007_Oxygen [mitochondria] ⇌ C00007_Oxygen [cytoplasmic]

458. O2 (Extr) <=> O2 (Cyto)
   C00007_Oxygen [extracellular] ⇌ C00007_Oxygen [cytoplasmic]

459. O2 (Cyto) <=> O2 (Pero)
   C00007_Oxygen [peroxisome] ⇌ C00007_Oxygen [cytoplasmic]

460. Urethane (extr) => Urethane (cyto)
   C01537_Urethane [extracellular] → C01537_Urethane [cytoplasmic]

461. 1.0 Starch (extr) <=> 1.0 Starch (cyto)
   C00369_Starch [extracellular] ⇌ C00369_Starch [cytoplasmic]
   Genes: CPAR2_401600

462. (S)-3-Methyl-2-oxopentanoic acid (mito) => (S)-3-Methyl-2-oxopentanoic acid (cyto)
   C00671_(S)-3-Methyl-2-oxopentanoic acid [mitochondria] → C00671_(S)-3-Methyl-2-oxopentanoic acid [cytoplasmic]

463. 1.0 Acylglycerone phosphate (cyto) <=> 1.0 Acylglycerone phosphate (extr)
   C03372_Acylglycerone phosphate [cytoplasmic] ⇌ C03372_Acylglycerone phosphate [extracellular]
   Genes: CPAR2_104620 or CPAR2_209630 or CPAR2_105400 or CPAR2_808970 or CPAR2_601150 or CPAR2_202050

464. 1.0 N-Acetyl-D-galactosaminyl-(N-acetylneuraminyl)-D-galactosyl-D-glucosylceramide (cyto) <=> 1.0 N-Acetyl-D-galactosaminyl-(N-acetylneuraminyl)-D-galactosyl-D-glucosylceramide (extr)
   C04884_N-Acetyl-D-galactosaminyl-(N-acetylneuraminyl)-D-galactosyl-D-glucosylceramide [cytoplasmic] ⇌ C04884_N-Acetyl-D-galactosaminyl-(N-acetylneuraminyl)-D-galactosyl-D-glucosylceramide [extracellular]
   Genes: CPAR2_209630 or CPAR2_105400 or CPAR2_808970

465. CoA (Pero) <=> CoA (Cyto)
   C00010_CoA [peroxisome] ⇌ C00010_CoA [cytoplasmic]

466. 1.0 Acetyl-CoA (extr) + 1.0 CoA (cyto) <=> 1.0 Acetyl-CoA (cyto) + 1.0 CoA (extr)
   C00024_Acetyl-CoA [extracellular] + C00010_CoA [cytoplasmic] ⇌ C00024_Acetyl-CoA [cytoplasmic] + C00010_CoA [extracellular]
   Genes: CPAR2_402960

467. CoA (Cyto) => CoA (Mito)
   C00010_CoA [cytoplasmic] → C00010_CoA [mitochondria]

468. 1.0 1-Alkenyl-2-acylglycerol (cyto) <=> 1.0 1-Alkenyl-2-acylglycerol (extr)
   C03454_1-Alkenyl-2-acylglycerol [cytoplasmic] ⇌ C03454_1-Alkenyl-2-acylglycerol [extracellular]
   Genes: CPAR2_104620 or CPAR2_209630 or CPAR2_105400 or CPAR2_808970 or CPAR2_601150 or CPAR2_202050

469. 1.0 IMP (extr) <=> 1.0 IMP (cyto)
   C00130_IMP [extracellular] ⇌ C00130_IMP [cytoplasmic]
   Genes: CPAR2_206400 or CPAR2_212290 or CPAR2_212290 or CPAR2_403760 or CPAR2_107390 or CPAR2_107390 or CPAR2_304300 or CPAR2_208280 or CPAR2_800490 or CPAR2_602530 or CPAR2_210000 or CPAR2_210000 or CPAR2_205060 or CPAR2_205060 or CPAR2_404940 or CPAR2_207840 or CPAR2_106230 or CPAR2_402480 or CPAR2_302670 or CPAR2_808650 or CPAR2_105250 or CPAR2_202820 or CPAR2_213910 or CPAR2_404810 or CPAR2_404650 or CPAR2_807550 or CPAR2_104230 or CPAR2_104230 or CPAR2_103230 or CPAR2_603680 or CPAR2_213310 or CPAR2_702740 or CPAR2_801000 or CPAR2_206710 or CPAR2_107420 or CPAR2_803730 or CPAR2_403790 or CPAR2_802670

470. 1.0 2-Acyl-sn-glycero-3-phosphoethanolamine (cyto) <=> 1.0 2-Acyl-sn-glycero-3-phosphoethanolamine (extr)
   C05973_2-Acyl-sn-glycero-3-phosphoethanolamine [cytoplasmic] ⇌ C05973_2-Acyl-sn-glycero-3-phosphoethanolamine [extracellular]
   Genes: CPAR2_104620 or CPAR2_209630 or CPAR2_105400 or CPAR2_808970 or CPAR2_601150 or CPAR2_202050

471. 1.0 Globoside (cyto) <=> 1.0 Globoside (extr)
   C03272_Globoside [cytoplasmic] ⇌ C03272_Globoside [extracellular]
   Genes: CPAR2_209630 or CPAR2_105400 or CPAR2_808970

472. 1.0 1-Organyl-2-lyso-sn-glycero-3-phosphocholine (cyto) <=> 1.0 1-Organyl-2-lyso-sn-glycero-3-phosphocholine (extr)
   C04317_1-Organyl-2-lyso-sn-glycero-3-phosphocholine [cytoplasmic] ⇌ C04317_1-Organyl-2-lyso-sn-glycero-3-phosphocholine [extracellular]
   Genes: CPAR2_104620 or CPAR2_209630 or CPAR2_105400 or CPAR2_808970 or CPAR2_601150 or CPAR2_202050

473. 1.0 Inosine (extr) => 1.0 Inosine (cyto)
   C00294_Inosine [extracellular] → C00294_Inosine [cytoplasmic]
   Genes: CPAR2_107960

474. Mannitol (extr) => Mannitol (cyto)
   C00392_Mannitol [extracellular] → C00392_Mannitol [cytoplasmic]

475. 2-Methylbutanal (cyto) => 2-Methylbutanal (extr)
   C02223_2-Methylbutanal [cytoplasmic] → C02223_2-Methylbutanal [extracellular]

476. Ophthalmate (cyto) => Ophthalmate (extr)
   C21016_Ophthalmate [cytoplasmic] → C21016_Ophthalmate [extracellular]

477. 1.0 Deoxyinosine (extr) => 1.0 Deoxyinosine (cyto)
   C05512_Deoxyinosine [extracellular] → C05512_Deoxyinosine [cytoplasmic]
   Genes: CPAR2_107960

478. 1.0 3-Methyl-2-oxobutanoic acid (Mito) <=> 1.0 3-Methyl-2-oxobutanoic acid (cyto)
   C00141_3-Methyl-2-oxobutanoic acid [mitochondria] ⇌ C00141_3-Methyl-2-oxobutanoic acid [cytoplasmic]

479. 1.0 Phosphatidylinositol-3,4,5-trisphosphate (cyto) <=> 1.0 Phosphatidylinositol-3,4,5-trisphosphate (extr)
   C05981_Phosphatidylinositol-3,4,5-trisphosphate [cytoplasmic] ⇌ C05981_Phosphatidylinositol-3,4,5-trisphosphate [extracellular]
   Genes: CPAR2_104620 or CPAR2_209630 or CPAR2_105400 or CPAR2_808970 or CPAR2_601150 or CPAR2_202050

480. 1.0 Triacylglycerol (cyto) <=> 1.0 Triacylglycerol (extr)
   C00422_Triacylglycerol [cytoplasmic] ⇌ C00422_Triacylglycerol [extracellular]
   Genes: CPAR2_209630 or CPAR2_105400 or CPAR2_808970

481. 1.0 Delta7-Avenasterol (cyto) <=> 1.0 Delta7-Avenasterol (extr)
   C15782_Delta7-Avenasterol [cytoplasmic] ⇌ C15782_Delta7-Avenasterol [extracellular]
   Genes: CPAR2_209630 or CPAR2_105400 or CPAR2_808970

482. L-Glutamate (extr) <=> L-Glutamate (cyto)
   C00025_L-Glutamate [extracellular] ⇌ C00025_L-Glutamate [cytoplasmic]
   Genes: CPAR2_202850

483. l-Glutamate (Cyto) <=> L-Glutamate (Mito)
   C00025_L-Glutamate [cytoplasmic] ⇌ C00025_L-Glutamate [mitochondria]
   Genes: CPAR2_202850

484. 5-Aminopentanal (cyto) => 5-Aminopentanal (extr)
   C12455_5-Aminopentanal [cytoplasmic] → C12455_5-Aminopentanal [extracellular]

485. Leucine (extr) => Leucine (cyto)
   C00123_L-Leucine [extracellular] → C00123_L-Leucine [cytoplasmic]

486. L-Leucine (extr) <=> L-Leucine (cyto)
   C00123_L-Leucine [extracellular] ⇌ C00123_L-Leucine [cytoplasmic]

487. 1.0 all-trans-Hexaprenyl diphosphate (cyto) <=> 1.0 all-trans-Hexaprenyl diphosphate (extr)
   C01230_all-trans-Hexaprenyl diphosphate [cytoplasmic] ⇌ C01230_all-trans-Hexaprenyl diphosphate [extracellular]
   Genes: CPAR2_209630 or CPAR2_105400 or CPAR2_808970

488. 1.0 Lathosterol (cyto) <=> 1.0 Lathosterol (extr)
   C01189_Lathosterol [cytoplasmic] ⇌ C01189_Lathosterol [extracellular]
   Genes: CPAR2_209630 or CPAR2_105400 or CPAR2_808970

489. 1.0 GTP (extr) <=> 1.0 GTP (cyto)
   C00044_GTP [extracellular] ⇌ C00044_GTP [cytoplasmic]
   Genes: CPAR2_206400 or CPAR2_212290 or CPAR2_212290 or CPAR2_403760 or CPAR2_107390 or CPAR2_107390 or CPAR2_304300 or CPAR2_208280 or CPAR2_800490 or CPAR2_602530 or CPAR2_210000 or CPAR2_210000 or CPAR2_205060 or CPAR2_205060 or CPAR2_404940 or CPAR2_207840 or CPAR2_106230 or CPAR2_402480 or CPAR2_302670 or CPAR2_808650 or CPAR2_105250 or CPAR2_202820 or CPAR2_213910 or CPAR2_404810 or CPAR2_404650 or CPAR2_807550 or CPAR2_104230 or CPAR2_104230 or CPAR2_103230 or CPAR2_603680 or CPAR2_213310 or CPAR2_702740 or CPAR2_801000 or CPAR2_206710 or CPAR2_107420 or CPAR2_803730 or CPAR2_403790 or CPAR2_802670

490. 1.0 IDP (cyto) + 1.0 GTP (extr) <=> 1.0 IDP (extr) + 1.0 GTP (cyto)
   C00104_IDP [cytoplasmic] + C00044_GTP [extracellular] ⇌ C00104_IDP [extracellular] + C00044_GTP [cytoplasmic]
   Genes: CPAR2_602130 or CPAR2_602130

491. 1.0 ITP (cyto) + 1.0 GTP (extr) <=> 1.0 GTP (cyto) + 1.0 ITP (extr)
   C00044_GTP [extracellular] + C00081_ITP [cytoplasmic] ⇌ C00081_ITP [extracellular] + C00044_GTP [cytoplasmic]
   Genes: CPAR2_602130 or CPAR2_602130

492. 1.0 ITP (extr) <=> 1.0 ITP (cyto)
   C00081_ITP [extracellular] ⇌ C00081_ITP [cytoplasmic]
   Genes: CPAR2_206400 or CPAR2_212290 or CPAR2_212290 or CPAR2_403760 or CPAR2_107390 or CPAR2_107390 or CPAR2_304300 or CPAR2_208280 or CPAR2_800490 or CPAR2_602530 or CPAR2_210000 or CPAR2_210000 or CPAR2_205060 or CPAR2_205060 or CPAR2_404940 or CPAR2_207840 or CPAR2_106230 or CPAR2_402480 or CPAR2_302670 or CPAR2_808650 or CPAR2_105250 or CPAR2_202820 or CPAR2_213910 or CPAR2_404810 or CPAR2_404650 or CPAR2_807550 or CPAR2_104230 or CPAR2_104230 or CPAR2_103230 or CPAR2_603680 or CPAR2_213310 or CPAR2_702740 or CPAR2_801000 or CPAR2_206710 or CPAR2_107420 or CPAR2_803730 or CPAR2_403790 or CPAR2_802670

493. 1.0 IDP (extr) <=> 1.0 IDP (cyto)
   C00104_IDP [extracellular] ⇌ C00104_IDP [cytoplasmic]
   Genes: CPAR2_206400 or CPAR2_212290 or CPAR2_212290 or CPAR2_403760 or CPAR2_107390 or CPAR2_107390 or CPAR2_304300 or CPAR2_208280 or CPAR2_800490 or CPAR2_602530 or CPAR2_210000 or CPAR2_210000 or CPAR2_205060 or CPAR2_205060 or CPAR2_404940 or CPAR2_207840 or CPAR2_106230 or CPAR2_402480 or CPAR2_302670 or CPAR2_808650 or CPAR2_105250 or CPAR2_202820 or CPAR2_213910 or CPAR2_404810 or CPAR2_404650 or CPAR2_807550 or CPAR2_104230 or CPAR2_104230 or CPAR2_103230 or CPAR2_603680 or CPAR2_213310 or CPAR2_702740 or CPAR2_801000 or CPAR2_206710 or CPAR2_107420 or CPAR2_803730 or CPAR2_403790 or CPAR2_802670

494. NH3 (Extr) <=> NH3 (Cyto)
   C00014_Ammonia [extracellular] ⇌ C00014_Ammonia [cytoplasmic]

495. Ammonia (cyto) <=> Ammonia (pero)
   C00014_Ammonia [cytoplasmic] ⇌ C00014_Ammonia [peroxisome]

496. Ammonia (cyto) <=> Ammonia (mito)
   C00014_Ammonia [cytoplasmic] ⇌ C00014_Ammonia [mitochondria]

497. 1.0 1-Phosphatidyl-1D-myo-inositol 3,5-bisphosphate (cyto) <=> 1.0 1-Phosphatidyl-1D-myo-inositol 3,5-bisphosphate (extr)
   C11556_1-Phosphatidyl-1D-myo-inositol 3,5-bisphosphate [cytoplasmic] ⇌ C11556_1-Phosphatidyl-1D-myo-inositol 3,5-bisphosphate [extracellular]
   Genes: CPAR2_104620 or CPAR2_209630 or CPAR2_105400 or CPAR2_808970 or CPAR2_601150 or CPAR2_202050

498. Chorismate (Cyto) <=> Chorsimate (Mito)
   C00251_Chorismate [mitochondria] ⇌ C00251_Chorismate [cytoplasmic]

499. 1.0 GDP (extr) <=> 1.0 GDP (cyto)
   C00035_GDP [extracellular] ⇌ C00035_GDP [cytoplasmic]
   Genes: CPAR2_206400 or CPAR2_212290 or CPAR2_212290 or CPAR2_403760 or CPAR2_107390 or CPAR2_107390 or CPAR2_304300 or CPAR2_208280 or CPAR2_800490 or CPAR2_602530 or CPAR2_210000 or CPAR2_210000 or CPAR2_205060 or CPAR2_205060 or CPAR2_404940 or CPAR2_207840 or CPAR2_106230 or CPAR2_402480 or CPAR2_302670 or CPAR2_808650 or CPAR2_105250 or CPAR2_202820 or CPAR2_213910 or CPAR2_404810 or CPAR2_404650 or CPAR2_807550 or CPAR2_104230 or CPAR2_104230 or CPAR2_103230 or CPAR2_603680 or CPAR2_213310 or CPAR2_702740 or CPAR2_801000 or CPAR2_206710 or CPAR2_107420 or CPAR2_803730 or CPAR2_403790 or CPAR2_802670

500. 1.0 O-1-Alk-1-enyl-2-acyl-sn-glycero-3-phosphoethanolamine (cyto) <=> 1.0 O-1-Alk-1-enyl-2-acyl-sn-glycero-3-phosphoethanolamine (extr)
   C04756_O-1-Alk-1-enyl-2-acyl-sn-glycero-3-phosphoethanolamine [cytoplasmic] ⇌ C04756_O-1-Alk-1-enyl-2-acyl-sn-glycero-3-phosphoethanolamine [extracellular]
   Genes: CPAR2_104620 or CPAR2_209630 or CPAR2_105400 or CPAR2_808970 or CPAR2_601150 or CPAR2_202050

501. alpha,alpha-Trehalose (extr) => alpha,alpha-Trehalose (cyto)
   C01083_alpha,alpha-Trehalose [extracellular] → C01083_alpha,alpha-Trehalose [cytoplasmic]
   Genes: CPAR2_603600 or CPAR2_603590

502. 1.0 3-Hexaprenyl-4-hydroxybenzoate (cyto) <=> 1.0 3-Hexaprenyl-4-hydroxybenzoate (extr)
   C13425_3-Hexaprenyl-4-hydroxybenzoate [cytoplasmic] ⇌ C13425_3-Hexaprenyl-4-hydroxybenzoate [extracellular]
   Genes: CPAR2_209630 or CPAR2_105400 or CPAR2_808970

503. 1.0 Amylose (extr) => 1.0 Amylose (cyto)
   C00718_Amylose [extracellular] → C00718_Amylose [cytoplasmic]
   Genes: CPAR2_401600

504. 1.0 1-Acylglycerol (cyto) <=> 1.0 1-Acylglycerol (extr)
   C01885_1-Acylglycerol [cytoplasmic] ⇌ C01885_1-Acylglycerol [extracellular]
   Genes: CPAR2_209630 or CPAR2_105400 or CPAR2_808970

505. 1.0 1-Phosphatidyl-1D-myo-inositol 3-phosphate (cyto) <=> 1.0 1-Phosphatidyl-1D-myo-inositol 3-phosphate (extr)
   C04549_1-Phosphatidyl-1D-myo-inositol 3-phosphate [cytoplasmic] ⇌ C04549_1-Phosphatidyl-1D-myo-inositol 3-phosphate [extracellular]
   Genes: CPAR2_104620 or CPAR2_209630 or CPAR2_105400 or CPAR2_808970 or CPAR2_601150 or CPAR2_202050

506. 1.0 Brassicasterol (cyto) <=> 1.0 Brassicasterol (extr)
   C08813_Brassicasterol [cytoplasmic] ⇌ C08813_Brassicasterol [extracellular]
   Genes: CPAR2_209630 or CPAR2_105400 or CPAR2_808970

507. 1.0 Ceramide 1-phosphate (cyto) <=> 1.0 Ceramide 1-phosphate (extr)
   C02960_Ceramide 1-phosphate [cytoplasmic] ⇌ C02960_Ceramide 1-phosphate [extracellular]
   Genes: CPAR2_209630 or CPAR2_105400 or CPAR2_808970

508. 1.0 Deoxyguanosine (extr) => 1.0 Deoxyguanosine (cyto)
   C00330_Deoxyguanosine [extracellular] → C00330_Deoxyguanosine [cytoplasmic]
   Genes: CPAR2_107960

509. 1.0 Deoxyuridine (extr) => 1.0 Deoxyuridine (cyto)
   C00526_Deoxyuridine [extracellular] → C00526_Deoxyuridine [cytoplasmic]
   Genes: CPAR2_107960

510. Histidine Residue (Cyto) <=> Histidine residue (Extr)
   M8424_Histidine Residue [extracellular] ⇌ M8424_Histidine Residue [cytoplasmic]

511. 1.0 Sphingomyelin (cyto) <=> 1.0 Sphingomyelin (extr)
   C00550_Sphingomyelin [cytoplasmic] ⇌ C00550_Sphingomyelin [extracellular]
   Genes: CPAR2_209630 or CPAR2_105400 or CPAR2_808970

512. 1.0 Phospholipid (cyto) <=> 1.0 Phospholipid (extr)
   C00865_Phospholipid [cytoplasmic] ⇌ C00865_Phospholipid [extracellular]
   Genes: CPAR2_104620 or CPAR2_209630 or CPAR2_105400 or CPAR2_808970 or CPAR2_601150 or CPAR2_202050

513. Oleoyl-CoA (Cyto) <=>Oleoyl-CoA (Pero)
   C00510_Oleoyl-CoA [peroxisome] ⇌ C00510_Oleoyl-CoA [cytoplasmic]

514. Tyrosine (extr) => Tyrosine (cyto)
   C00082_L-Tyrosine [extracellular] → C00082_L-Tyrosine [cytoplasmic]

515. Ethylamine (extr) => Ethylamine (cyto)
   C00797_Ethylamine [extracellular] → C00797_Ethylamine [cytoplasmic]

516. Ethylamine (cyto) => Ethylamine (pero)
   C00797_Ethylamine [cytoplasmic] → C00797_Ethylamine [peroxisome]

517. 1.0 1-Palmitoylglycerol 3-phosphate (cyto) <=> 1.0 1-Palmitoylglycerol 3-phosphate (extr)
   C04036_1-Palmitoylglycerol 3-phosphate [cytoplasmic] ⇌ C04036_1-Palmitoylglycerol 3-phosphate [extracellular]
   Genes: CPAR2_104620 or CPAR2_209630 or CPAR2_105400 or CPAR2_808970 or CPAR2_601150 or CPAR2_300920 or CPAR2_202050 or CPAR2_207800

518. 1.0 alpha-D-Galactosyl-(1->4)-beta-D-galactosyl-(1->4)-beta-D-glucosyl-(1<->1)-ceramide (cyto) <=> 1.0 alpha-D-Galactosyl-(1->4)-beta-D-galactosyl-(1->4)-beta-D-glucosyl-(1<->1)-ceramide (extr)
   C04737_alpha-D-Galactosyl-(1->4)-beta-D-galactosyl-(1->4)-beta-D-glucosyl-(1<->1)-ceramide [cytoplasmic] ⇌ C04737_alpha-D-Galactosyl-(1->4)-beta-D-galactosyl-(1->4)-beta-D-glucosyl-(1<->1)-ceramide [extracellular]
   Genes: CPAR2_209630 or CPAR2_105400 or CPAR2_808970

519. 1.0 Xanthosine 5'-phosphate (extr) <=> 1.0 Xanthosine 5'-phosphate (cyto)
   C00655_Xanthosine 5'-phosphate [extracellular] ⇌ C00655_Xanthosine 5'-phosphate [cytoplasmic]
   Genes: CPAR2_206400 or CPAR2_212290 or CPAR2_212290 or CPAR2_403760 or CPAR2_107390 or CPAR2_107390 or CPAR2_304300 or CPAR2_208280 or CPAR2_800490 or CPAR2_602530 or CPAR2_210000 or CPAR2_210000 or CPAR2_205060 or CPAR2_205060 or CPAR2_404940 or CPAR2_207840 or CPAR2_106230 or CPAR2_402480 or CPAR2_302670 or CPAR2_808650 or CPAR2_105250 or CPAR2_202820 or CPAR2_213910 or CPAR2_404810 or CPAR2_404650 or CPAR2_807550 or CPAR2_104230 or CPAR2_104230 or CPAR2_103230 or CPAR2_603680 or CPAR2_213310 or CPAR2_702740 or CPAR2_801000 or CPAR2_206710 or CPAR2_107420 or CPAR2_803730 or CPAR2_403790 or CPAR2_802670

520. 1.0 trans,trans-Farnesyl diphosphate (cyto) <=> 1.0 trans,trans-Farnesyl diphosphate (extr)
   C00448_trans,trans-Farnesyl diphosphate [cytoplasmic] ⇌ C00448_trans,trans-Farnesyl diphosphate [extracellular]
   Genes: CPAR2_209630 or CPAR2_105400 or CPAR2_808970

521. 1.0 Chitobiose (extr) <=> 1.0 Chitobiose (cyto)
   C01674_Chitobiose [extracellular] ⇌ C01674_Chitobiose [cytoplasmic]
   Genes: CPAR2_801800 or CPAR2_401600

522. 1.0 Phosphatidyl-N-dimethylethanolamine (cyto) <=> 1.0 Phosphatidyl-N-dimethylethanolamine (extr)
   C04308_Phosphatidyl-N-dimethylethanolamine [cytoplasmic] ⇌ C04308_Phosphatidyl-N-dimethylethanolamine [extracellular]
   Genes: CPAR2_104620 or CPAR2_209630 or CPAR2_105400 or CPAR2_808970 or CPAR2_601150 or CPAR2_202050

523. 1.0 Glucosylceramide (cyto) <=> 1.0 Glucosylceramide (extr)
   C01190_Glucosylceramide [cytoplasmic] ⇌ C01190_Glucosylceramide [extracellular]
   Genes: CPAR2_209630 or CPAR2_105400 or CPAR2_808970

524. 1.0 2-Acylglycerol (cyto) <=> 1.0 2-Acylglycerol (extr)
   C02112_2-Acylglycerol [cytoplasmic] ⇌ C02112_2-Acylglycerol [extracellular]
   Genes: CPAR2_209630 or CPAR2_105400 or CPAR2_808970

525. Ribitol (extr) => Ribitol (cyto)
   C00474_Ribitol [extracellular] → C00474_Ribitol [cytoplasmic]

526. 1.0 1-Phosphatidyl-1D-myo-inositol 3,4-bisphosphate (cyto) <=> 1.0 1-Phosphatidyl-1D-myo-inositol 3,4-bisphosphate (extr)
   C11554_1-Phosphatidyl-1D-myo-inositol 3,4-bisphosphate [cytoplasmic] ⇌ C11554_1-Phosphatidyl-1D-myo-inositol 3,4-bisphosphate [extracellular]
   Genes: CPAR2_104620 or CPAR2_209630 or CPAR2_105400 or CPAR2_808970 or CPAR2_601150 or CPAR2_202050

527. 1.0 Costunolide (cyto) <=> 1.0 Costunolide (extr)
   C09382_Costunolide [cytoplasmic] ⇌ C09382_Costunolide [extracellular]
   Genes: CPAR2_209630 or CPAR2_105400 or CPAR2_808970

528. L-Arabinose (extr) <=> L-Arabinose (cyto)
   C00259_L-Arabinose [extracellular] ⇌ C00259_L-Arabinose [cytoplasmic]

529. 1.0 Bis(5'-adenosyl) pentaphosphate (extr) => 1.0 Bis(5'-adenosyl) pentaphosphate (cyto)
   C04058_Bis(5'-adenosyl) pentaphosphate [extracellular] → C04058_Bis(5'-adenosyl) pentaphosphate [cytoplasmic]
   Genes: CPAR2_107960

530. 1.0 1-Alkyl-2-acylglycerophosphoethanolamine (cyto) <=> 1.0 1-Alkyl-2-acylglycerophosphoethanolamine (extr)
   C04475_1-Alkyl-2-acylglycerophosphoethanolamine [cytoplasmic] ⇌ C04475_1-Alkyl-2-acylglycerophosphoethanolamine [extracellular]
   Genes: CPAR2_104620 or CPAR2_209630 or CPAR2_105400 or CPAR2_808970 or CPAR2_601150 or CPAR2_202050

531. 1.0 Halide (extr) <=> 1.0 Halide (cyto)
   C00462_Halide [extracellular] ⇌ C00462_Halide [cytoplasmic]
   Genes: CPAR2_205670 or CPAR2_602600 or CPAR2_103750 or CPAR2_107160 or CPAR2_700380 or CPAR2_302390 or CPAR2_301150 or CPAR2_106940 or CPAR2_213780 or CPAR2_105050 or CPAR2_702380

532. 1.0 Retinal (cyto) <=> 1.0 Retinal (extr)
   C00376_Retinal [cytoplasmic] ⇌ C00376_Retinal [extracellular]
   Genes: CPAR2_209630 or CPAR2_105400 or CPAR2_808970

533. 1.0 Retinal (extr) + 1.0 H+ (extr) => 1.0 Retinal (cyto) + 1.0 H+ (cyto)
   C00376_Retinal [extracellular] + C00080_H+ [extracellular] → C00376_Retinal [cytoplasmic] + C00080_H+ [cytoplasmic]
   Genes: CPAR2_201790 or CPAR2_201900 or CPAR2_806580

534. 1.0 H+ (extr) + 1.0 Deoxyguanosine (extr) => 1.0 H+ (cyto) + 1.0 Deoxyguanosine (cyto)
   C00330_Deoxyguanosine [extracellular] + C00080_H+ [extracellular] → C00330_Deoxyguanosine [cytoplasmic] + C00080_H+ [cytoplasmic]
   Genes: CPAR2_209780

535. 1.0 Hypoxanthine (extr) + 1.0 H+ (extr) => 1.0 Hypoxanthine (cyto) + 1.0 H+ (cyto)
   C00080_H+ [extracellular] + C00262_Hypoxanthine [extracellular] → C00080_H+ [cytoplasmic] + C00262_Hypoxanthine [cytoplasmic]
   Genes: CPAR2_201790 or CPAR2_201900 or CPAR2_806580

536. 1.0 Cyanide ion (extr) <=> 1.0 Cyanide ion (cyto)
   C00177_Cyanide ion [extracellular] ⇌ C00177_Cyanide ion [cytoplasmic]
   Genes: CPAR2_205670 or CPAR2_602600 or CPAR2_103750 or CPAR2_107160 or CPAR2_700380 or CPAR2_302390 or CPAR2_301150 or CPAR2_106940 or CPAR2_213780 or CPAR2_105050 or CPAR2_702380

Subsystem: Transporters pathway